Biotin metabolism - Chlamydia psittaci 08DC60
KEGG pathway cht00780
Organism: Chlamydia psittaci 08DC60 (Prokaryotes > Bacteria > Chlamydiota > Chlamydia)
Derived from the reference map by orthology, which does not show that the pathway is active here.
Class: Metabolism > Metabolism of cofactors and vitamins

Biotin (vitamin H or vitamin B7) is the essential cofactor of biotin-dependent carboxylases, such as pyruvate carboxylase and acetyl-CoA carboxylase. Mammals cannot synthesize biotin, while in bacteria, fungi, and plants it is synthesized from pimelate thioester through different pathways. In E. coli and many organisms, pimelate thioester is derived from malonyl-ACP. The pathway starts with the methylation to malonyl-ACP methyl ester, followed by the fatty acid chain elongation cycle to form pimeloyl-ACP methyl ester, which is then demethylated to form pimeloyl-ACP. Pimeloyl-ACP is converted to biotin through the final four steps in the biotin bicyclic ring assembly, which are conserved among biotin-producing organisms. In B. subtilis, biotin is derived from pimeloyl-ACP formed by oxidative cleavage of long-chain acyl-ACPs. Some bacteria synthesize biotin from pimeloyl-CoA derived from pimelate. Biotin is covalently attached to biotin-dependent carboxylase by biotin protein ligase, also known as holocarboxylase synthase in mammals, to form an active holocarboxylase. After degradation of the biotinylated carboxylase into biocytin, it is further degraded by biotinidase to release free biotin, which is recycled in holocarboxylase synthesis. Biotin is catabolized by beta-oxidation of the valeric acid side chain or oxidation of sulfur in the heterocyclic ring.

## Biotin biosynthesis, pimeloyl-ACP/CoA => biotin (module M00123, complete in this genome)
1) Pimeloyl-[acyl-carrier protein] => 8-Amino-7-oxononanoate. Pimeloyl-[acyl-carrier protein] + L-Alanine <=> 8-Amino-7-oxononanoate + Acyl-carrier protein + CO2 (R10124, EC 2.3.1.47). Catalysed by 8-amino-7-oxononanoate synthase: CPS0D_0778, CPS0D_1105.
2) New starting compound: Pimeloyl-CoA => 8-Amino-7-oxononanoate. Pimeloyl-CoA + L-Alanine <=> 8-Amino-7-oxononanoate + CoA + CO2 (R03210, EC 2.3.1.47). Catalysed by 8-amino-7-oxononanoate synthase: CPS0D_0778, CPS0D_1105.
3) 8-Amino-7-oxononanoate => 7,8-Diaminononanoate. S-Adenosyl-L-methionine + 8-Amino-7-oxononanoate <=> S-Adenosyl-4-methylthio-2-oxobutanoate + 7,8-Diaminononanoate (R03231, EC 2.6.1.62). Catalysed by adenosylmethionine---8-amino-7-oxononanoate aminotransferase: bioA (CPS0D_0780).
4) 7,8-Diaminononanoate => Dethiobiotin. ATP + 7,8-Diaminononanoate + CO2 <=> ADP + Orthophosphate + Dethiobiotin (R03182, EC 6.3.3.3). Catalysed by dethiobiotin synthetase: bioD (CPS0D_0779).
5) Dethiobiotin => Biotin. Dethiobiotin + Sulfur donor + 2 S-Adenosyl-L-methionine + 2 e- + 2 H+ <=> Biotin + 2 L-Methionine + 2 5'-Deoxyadenosine (R01078, EC 2.8.1.6). Catalysed by biotin synthase: bioB (CPS0D_0777).

## Pimeloyl-ACP biosynthesis, BioC-BioH pathway, malonyl-ACP => pimeloyl-ACP (module M00572, partly present)
1) Malonyl-[acyl-carrier protein] => Malonyl-[acp] methyl ester. Reaction R09543. No gene is listed for this step.
2) Malonyl-[acp] methyl ester => 3-Ketoglutaryl-[acp] methyl ester. Malonyl-[acp] methyl ester + Malonyl-[acyl-carrier protein] <=> 3-Ketoglutaryl-[acp] methyl ester + CO2 + Acyl-carrier protein (R10115, EC 2.3.1.179). Catalysed by 3-oxoacyl-[acyl-carrier-protein] synthase II: fabF (CPS0D_0915).
3) 3-Ketoglutaryl-[acp] methyl ester => 3-Hydroxyglutaryl-[acp] methyl ester. 3-Ketoglutaryl-[acp] methyl ester + NADPH + H+ <=> 3-Hydroxyglutaryl-[acp] methyl ester + NADP+ (R10116, EC 1.1.1.100). Catalysed by 3-oxoacyl-[acyl-carrier protein] reductase: fabG (CPS0D_0533), CPS0D_0776.
4) 3-Hydroxyglutaryl-[acp] methyl ester => Enoylglutaryl-[acp] methyl ester. 3-Hydroxyglutaryl-[acp] methyl ester <=> Enoylglutaryl-[acp] methyl ester + H2O (R10117, EC 4.2.1.59). Catalysed by 3-hydroxyacyl-[acyl-carrier-protein] dehydratase: fabZ (CPS0D_0101).
5) Enoylglutaryl-[acp] methyl ester => Glutaryl-[acp] methyl ester. Enoylglutaryl-[acp] methyl ester + NADPH + H+ <=> Glutaryl-[acp] methyl ester + NADP+ (R10118, EC 1.3.1.10). Catalysed by enoyl-[acyl-carrier protein] reductase I: CPS0D_0425.
6) Glutaryl-[acp] methyl ester => 3-Ketopimeloyl-[acp] methyl ester. Glutaryl-[acp] methyl ester + Malonyl-[acyl-carrier protein] <=> 3-Ketopimeloyl-[acp] methyl ester + CO2 + Acyl-carrier protein (R10119, EC 2.3.1.179). Catalysed by 3-oxoacyl-[acyl-carrier-protein] synthase II: fabF.
7) 3-Ketopimeloyl-[acp] methyl ester => 3-Hydroxypimeloyl-[acp] methyl ester. 3-Ketopimeloyl-[acp] methyl ester + NADPH + H+ <=> 3-Hydroxypimeloyl-[acp] methyl ester + NADP+ (R10120, EC 1.1.1.100). Catalysed by 3-oxoacyl-[acyl-carrier protein] reductase: fabG, CPS0D_0776.
8) 3-Hydroxypimeloyl-[acp] methyl ester => Enoylpimeloyl-[acp] methyl ester. 3-Hydroxypimeloyl-[acp] methyl ester <=> Enoylpimeloyl-[acp] methyl ester + H2O (R10121, EC 4.2.1.59). Catalysed by 3-hydroxyacyl-[acyl-carrier-protein] dehydratase: fabZ.
9) Enoylpimeloyl-[acp] methyl ester => Pimeloyl-[acyl-carrier protein] methyl ester. Enoylpimeloyl-[acp] methyl ester + NADPH + H+ <=> Pimeloyl-[acyl-carrier protein] methyl ester + NADP+ (R10122, EC 1.3.1.10). Catalysed by enoyl-[acyl-carrier protein] reductase I: CPS0D_0425.
10) Pimeloyl-[acyl-carrier protein] methyl ester => Pimeloyl-[acyl-carrier protein]. Reaction R09725. No gene is listed for this step.

## Further reactions
8-Amino-7-(carboxyamino)nonanoate => Dethiobiotin. 8-Amino-7-(carboxyamino)nonanoate + ATP <=> Dethiobiotin + ADP + Orthophosphate (R12934, EC 6.3.3.3). Catalysed by dethiobiotin synthetase: bioD.
Biotin => Biotinyl-5'-AMP. ATP + Biotin <=> Diphosphate + Biotinyl-5'-AMP (R01074, EC 6.3.4.15). Catalysed by BirA family transcriptional regulator, biotin operon repressor / biotin---[acetyl-CoA-carboxylase] ligase: CPS0D_0972.
Biotinyl-5'-AMP => Holo-[carboxylase]. Biotinyl-5'-AMP + Apo-[carboxylase] <=> AMP + Holo-[carboxylase] (R05145, EC 6.3.4.15). Catalysed by BirA family transcriptional regulator, biotin operon repressor / biotin---[acetyl-CoA-carboxylase] ligase: CPS0D_0972.

## Modules complete in this genome
Biotin biosynthesis, pimeloyl-ACP/CoA => biotin (M00123)
